ModelinRefCondition_ribflv_c (bgoli/cbmpy-dev): Lipopolysaccharide Biosynthesis / Recycling
Organism: an organism or community that the file does not name
5 reactions.
The model file names no subsystems; reactions are grouped by the subsystem or pathway that their identifiers have in BiGG, VMH, KEGG or MetaCyc, so a group may be only a fragment of its pathway.

- (R)-3-Hydroxytetradecanoyl-[acyl-carrier protein] + UDP-N-acetyl-D-glucosamine <-> acyl carrier protein + UDP-3-O-(3-hydroxytetradecanoyl)-N-acetylglucosamine in the cytosol. UDP-N-acetylglucosamine acyltransferase (EC 2.3.1.129), no gene assigned.
- H2O + UDP-3-O-(3-hydroxytetradecanoyl)-N-acetylglucosamine -> Acetate + UDP-3-O-(3-hydroxytetradecanoyl)-D-glucosamine in the cytosol. UDP-3-O-acetylglucosamine deacetylase (EC 3.5.1.108), no gene assigned.
- (R)-3-Hydroxytetradecanoyl-[acyl-carrier protein] + UDP-3-O-(3-hydroxytetradecanoyl)-D-glucosamine -> H+ + acyl carrier protein + UDP-2,3-bis(3-hydroxytetradecanoyl)glucosamine in the cytosol. UDP-3-O-(3-hydroxymyristoyl)glucosamine acyltransferase (EC 2.3.1.191), no gene assigned.
- H2O + UDP-2,3-bis(3-hydroxytetradecanoyl)glucosamine -> 2 H+ + 2,3-Bis(3-hydroxytetradecanoyl)-beta-D-glucosaminyl 1-phosphate + UMP in the cytosol. UDP-sugar hydrolase (EC 3.6.1.54), no gene assigned.
- 2,3-Bis(3-hydroxytetradecanoyl)-beta-D-glucosaminyl 1-phosphate + UDP-2,3-bis(3-hydroxytetradecanoyl)glucosamine -> H+ + UDP + Lipid A Disaccharide in the cytosol. Lipid A disaccaride synthase (EC 2.4.1.182), no gene assigned.